GCA_000018045.1 (dienerlab/2026_strain_course): L-tyrosine degradation V (Stickland reaction)
Organism: an organism or community that the file does not name
19 reactions and 4 genes.

1. Phenyllactate:NAD+ oxidoreductase, EC 1.1.1.110
   NAD + PLCT <=> H+ + NADH + Phenylpyruvate  (cytosol)
   Genes: CP000822_1_1189
   MetaNetX MNXR106955

2. L-Phenylalanine:2-oxoglutarate aminotransferase, EC 2.6.1.1, 2.6.1.57, 2.6.1.27
   2-Oxoglutarate + L-Phenylalanine <=> L-Glutamate + Phenylpyruvate  (cytosol)
   Genes: CP000822_1_1771 or CP000822_1_3212 or CP000822_1_90
   MetaNetX MNXR102631

3. L-Aspartate:2-oxoglutarate aminotransferase, EC 2.6.1.1, 2.6.1.57, 2.6.1.27
   2-Oxoglutarate + L-Aspartate <=> L-Glutamate + Oxaloacetate  (cytosol)
   Genes: CP000822_1_1771 or CP000822_1_3212 or CP000822_1_90
   KEGG R00355; MetaNetX MNXR96079

4. L-Tryptophan:2-oxoglutarate aminotransferase, EC 2.6.1.1, 2.6.1.57, 2.6.1.27
   2-Oxoglutarate + L-Tryptophan <=> L-Glutamate + Indolepyruvate  (cytosol)
   Genes: CP000822_1_1771 or CP000822_1_3212 or CP000822_1_90
   KEGG R00684; MetaNetX MNXR104947

5. L-Tyrosine:2-oxoglutarate aminotransferase, EC 2.6.1.1, 2.6.1.57, 2.6.1.27
   2-Oxoglutarate + L-Tyrosine <=> L-Glutamate + p-hydroxyphenylpyruvate  (cytosol)
   Genes: CP000822_1_1771 or CP000822_1_3212 or CP000822_1_90
   KEGG R00734; MetaNetX MNXR105000

6. L-Cysteine:2-oxoglutarate aminotransferase, EC 2.6.1.1, 2.6.1.57, 2.6.1.27
   2-Oxoglutarate + L-Cysteine <=> L-Glutamate + Mercaptopyruvate  (cytosol)
   Genes: CP000822_1_1771 or CP000822_1_3212 or CP000822_1_90
   KEGG R00895, R00896; MetaNetX MNXR96990

7. L-Cysteate:2-oxoglutarate aminotransferase, EC 2.6.1.1, 2.6.1.57, 2.6.1.27
   2-Oxoglutarate + L-Cysteate <=> L-Glutamate + 3-Sulfopyruvate  (cytosol)
   Genes: CP000822_1_1771 or CP000822_1_3212 or CP000822_1_90
   KEGG R02433; MetaNetX MNXR95161

8. 3-Sulfino-L-alanine:2-oxoglutarate aminotransferase, EC 2.6.1.1, 2.6.1.57, 2.6.1.27
   2-Oxoglutarate + 3-Sulfinoalanine <=> L-Glutamate + 3-Sulfinopyruvate  (cytosol)
   Genes: CP000822_1_1771 or CP000822_1_3212 or CP000822_1_90
   KEGG R02619; MetaNetX MNXR107620

9. 5-Hydroxy-L-tryptophan:2-oxoglutarate aminotransferase, EC 2.6.1.1, 2.6.1.57, 2.6.1.27
   2-Oxoglutarate + 5-Hydroxy-L-tryptophan <=> L-Glutamate + 5-Hydroxyindolepyruvate  (cytosol)
   Genes: CP000822_1_1771 or CP000822_1_3212 or CP000822_1_90
   MetaNetX MNXR107675

10. 2-keto-4-methylthiobutyrate transamination, EC 2.6.1.1, 2.6.1.57, 2.6.1.27
   L-Glutamate + 4-methylthio 2-oxobutyrate <=> 2-Oxoglutarate + L-Methionine  (cytosol)
   Genes: CP000822_1_1771 or CP000822_1_3212 or CP000822_1_90
   KEGG R07396; MetaNetX MNXR95923

11. L-erythro-4-Hydroxyglutamate:2-oxoglutarate aminotransferase, EC 2.6.1.1, 2.6.1.57, 2.6.1.27
   2-Oxoglutarate + (2S,4R)-2-amino-4-hydroxypentanedioate <=> L-Glutamate + (2R)-2-hydroxy-4-oxopentanedioate  (cytosol)
   Genes: CP000822_1_1771 or CP000822_1_3212 or CP000822_1_90

12. methionine aminotransferase, EC 2.6.1.1, 2.6.1.57, 2.6.1.5, 2.6.1.27
   L-Tyrosine + 4-methylthio 2-oxobutyrate <=> L-Methionine + p-hydroxyphenylpyruvate  (cytosol)
   Genes: CP000822_1_1771 or CP000822_1_3212

13. 4-hydroxyphenyllactate:NAD+ oxidoreductase, EC 1.1.1.110
   NAD + HPL <=> H+ + NADH + p-hydroxyphenylpyruvate  (cytosol)
   Genes: CP000822_1_1189
   KEGG R03336; MetaNetX MNXR94842

14. (R)-3-(4-hydroxyphenyl)lactate:NAD+ 2-oxidoreductase, EC 1.1.1.110
   NAD + (R)-3-(4-Hydroxyphenyl)lactate <=> H+ + NADH + p-hydroxyphenylpyruvate  (cytosol)
   Genes: CP000822_1_1189
   KEGG R03337; MetaNetX MNXR108103

15. 4-Hydroxyphenyllactate:NADP+ oxidoreductase, EC 1.1.1.110
   NADP + HPL <=> H+ + NADPH + p-hydroxyphenylpyruvate  (cytosol)
   Genes: CP000822_1_1189
   KEGG R03338; MetaNetX MNXR108104

16. (R)-3-(4-hydroxyphenyl)lactate:NADP+ 2-oxidoreductase, EC 1.1.1.110
   NADP + (R)-3-(4-Hydroxyphenyl)lactate <=> H+ + NADPH + p-hydroxyphenylpyruvate  (cytosol)
   Genes: CP000822_1_1189
   KEGG R03339; MetaNetX MNXR108105

17. Indolelactate:NAD+ oxidoreductase, EC 1.1.1.110
   NAD + Indolelactate <=> H+ + NADH + Indolepyruvate  (cytosol)
   Genes: CP000822_1_1189
   KEGG R01971; MetaNetX MNXR107253

18. L-arogenate:2-oxoglutarate aminotransferase, EC 2.6.1.1, 2.6.1.57, 2.6.1.27
   Oxaloacetate + Pretyrosine <=> L-Aspartate + Prephenate  (cytosol)
   Genes: CP000822_1_1771 or CP000822_1_3212 or CP000822_1_90
   KEGG R01731; MetaNetX MNXR107146

19. Phenyllactate:NADP+ oxidoreductase, EC 1.1.1.110
   NADP + PLCT <=> H+ + NADPH + Phenylpyruvate  (cytosol)
   Genes: CP000822_1_1189
   MetaNetX MNXR106956